3-chlorotoluene degradation II in Brevundimonas naejangsanensis
Subsystem of Brevundimonas-naejangsanensis (paromita98/RECONSTRUCTION-OF-GENOME-SCALE-METABOLIC-MODEL), a genome-scale metabolic model of Brevundimonas naejangsanensis. It holds 8 reactions and 3 genes.

reaction | equation | compartment | EC | gene rule | PMID
4-hydroxybenzaldehyde:NAD+ oxidoreductase | H2O + NAD + p-Hydroxybenzaldehyde <=> 2 H+ + NADH + 4-Hydroxybenzoate | cytosol | 1.2.1.28 | NZ_CP032707_1_1326521_1327912 or NZ_CP032707_1_1634255_1632834 or NZ_CP032707_1_2027115_2025856 | -
Benzaldehyde:NAD+ oxidoreductase | H2O + NAD + Benzaldehyde <=> 2 H+ + NADH + Benzoate | cytosol | 1.2.1.29 | NZ_CP032707_1_1326521_1327912 or NZ_CP032707_1_1634255_1632834 or NZ_CP032707_1_2027115_2025856 | -
Phenylethylalcohol:NAD+ oxidoreductase | NAD + 2-phenylethanol <=> H+ + NADH + alpha-Tolualdehyde | cytosol | 1.1.1.1 | - | -
4-Hydroxyphenylethanol:NAD+ oxidoreductase | NAD + Tyrosol <=> H+ + NADH + 4-Hydroxyphenylacetaldehyde | cytosol | 1.1.1.1 | - | -
p-Methylbenzaldehyde:NADP+ oxidoreductase | H2O + NADP + p-Tolualdehyde <=> 2 H+ + NADPH + Toluate | cytosol | 1.2.1.28 | NZ_CP032707_1_1326521_1327912 | -
rxn03934 | H2O + NADP + o-Tolualdehyde <=> 2 H+ + NADPH + o-Toluate | cytosol | 1.2.1.28 | NZ_CP032707_1_1326521_1327912 | -
rxn03935 | H2O + NADP + m-Tolualdehyde <=> 2 H+ + NADPH + m-toluate | cytosol | 1.2.1.28 | NZ_CP032707_1_1326521_1327912 | -
3-hydroxybenzaldehyde:NAD+ oxidoreductase | H2O + NAD + 3-Hydroxybenzaldehyde <=> 2 H+ + NADH + 3-Hydroxybenzoate | cytosol | 1.2.1.28 | NZ_CP032707_1_1326521_1327912 or NZ_CP032707_1_1634255_1632834 or NZ_CP032707_1_2027115_2025856 | -

Genes: NZ_CP032707_1_1326521_1327912, NZ_CP032707_1_1634255_1632834, NZ_CP032707_1_2027115_2025856